Pathway: Nucleotide metabolism - Janibacter zhangyanbonis G349
KEGG pathway jzh01232
Organism: Janibacter zhangyanbonis G349
The steps and any description are KEGG's general ones. This genome's genes are matched to them by orthology.
Only part of this genome's gene assignments is listed here.
Class: Pathway map

## Reactions
  dTMP => dTDP. ATP + dTMP <=> ADP + dTDP (R02094, EC 2.7.4.9). Catalysed by dTMP kinase: tmk (ACQBJO_13855).
  Xanthosine 5'-phosphate => GMP. ATP + Xanthosine 5'-phosphate + Ammonia <=> AMP + Diphosphate + GMP (R01230, EC 6.3.5.2). Catalysed by GMP synthase (glutamine-hydrolysing): guaA (ACQBJO_12625).
  Xanthosine 5'-phosphate => GMP. ATP + Xanthosine 5'-phosphate + L-Glutamine + H2O <=> AMP + Diphosphate + GMP + L-Glutamate (R01231, EC 6.3.5.2). Catalysed by GMP synthase (glutamine-hydrolysing): guaA.
  Hypoxanthine => IMP. IMP + Diphosphate <=> Hypoxanthine + 5-Phospho-alpha-D-ribose 1-diphosphate (R01132, EC 2.4.2.8). Catalysed by hypoxanthine phosphoribosyltransferase: hpt (ACQBJO_13695).
  Guanine => GMP. GMP + Diphosphate <=> Guanine + 5-Phospho-alpha-D-ribose 1-diphosphate (R01229, EC 2.4.2.8). Catalysed by hypoxanthine phosphoribosyltransferase: hpt.
  dUMP => dUDP. ATP + dUMP <=> ADP + dUDP (R02098, EC 2.7.4.9). Catalysed by dTMP kinase: tmk.
  Xanthine => Xanthosine 5'-phosphate. Xanthosine 5'-phosphate + Diphosphate <=> Xanthine + 5-Phospho-alpha-D-ribose 1-diphosphate (R02142, EC 2.4.2.8). Catalysed by hypoxanthine phosphoribosyltransferase: hpt.
